Organism: Saccharomyces cerevisiae S288C
Source: YMDB

Reactions of these enzymes among the pathway's metabolites:
1. PA(14:0/16:1(9Z)) + Hydrogen Ion + Cytidine triphosphate => Pyrophosphate + CDP-DG(14:0/16:1(9Z)); enzyme: Phosphatidate cytidylyltransferase (CDS1), Phosphatidate cytidylyltransferase, mitochondrial (TAM41)
2. CDP-DG(14:0/16:1(9Z)) + Glycerol 3-phosphate => PGP(14:0/16:1(9Z)) + Hydrogen Ion + Cytidine monophosphate; enzyme: CDP-diacylglycerol--glycerol-3-phosphate 3-phosphatidyltransferase (PGS1)
3. PGP(14:0/16:1(9Z)) + Water => Phosphate + PG(14:0/16:1(9Z)); enzyme: Phosphatidylglycerophosphatase GEP4, mitochondrial (GEP4)
4. PG(14:0/16:1(9Z)) + CDP-DG(16:1(9Z)/18:1(11Z)) => Cytidine monophosphate + Hydrogen Ion + CL(14:0/16:1(9Z)/16:1(9Z)/18:1(11Z)); enzyme: Cardiolipin synthase (CRD1)
5. CL(14:0/16:1(9Z)/16:1(9Z)/18:1(11Z)) => 1-MLCL(0:0/14:0/16:1(9Z)/16:1(9Z)); enzyme: Cld1p (N1P9W4)
6. 2-MLCL(14:0/16:1(9Z)/16:1(9Z)/0:0) => CL(14:0/16:1(9Z)/16:1(9Z)/18:1(11Z)); enzyme: Taz1p (N1NWI7)

Proteins:
Probable 1-acyl-sn-glycerol-3-phosphate acyltransferase (SLC1, YDL052C, P33333); Glycerol-3-phosphate O-acyltransferase 1 (GPT1, YBL011W, P32784); Glycerol-3-phosphate O-acyltransferase 2 (GPT2, YKR067W, P36148); Lysophospholipid acyltransferase (ALE1, YOR175C, Q08548); CDP-diacylglycerol--glycerol-3-phosphate 3-phosphatidyltransferase (PGS1, YCL004W, P25578); Phosphatidate cytidylyltransferase (CDS1, YBR029C, P38221); Cardiolipin synthase (CRD1, YDL142C, Q07560); Lipase 5 (TGL5, YOR081C, Q12043); Lipase 4 (TGL4, YKR089C, P36165); Phosphatidylglycerophosphatase GEP4, mitochondrial (GEP4, YHR100C, P38812); Taz1p (N1NWI7); Cld1p (N1P9W4); Mitochondrial distribution and morphology protein 35 (MDM35, YKL053C-A, O60200); Mitochondrial distribution and morphology protein 10 (MDM10, YAL010C, P18409); Maintenance of mitochondrial morphology protein 1 (MMM1, YLL006W, P41800); Mitochondrial distribution and morphology protein 34 (MDM34, YGL219C, P53083); Phosphatidate cytidylyltransferase, mitochondrial (TAM41, YGR046W, P53230); Protein UPS1, mitochondrial (UPS1, YLR193C, Q05776); Lysophosphatidic acid:oleoyl-CoA acyltransferase 1 (LOA1, YPR139C, Q06508); Mitochondrial distribution and morphology protein 12 (MDM12, YOL009C, Q92328)

Metabolites:
Coenzyme A; Glycerol 3-phosphate; Pyrophosphate; LPA(16:0/0:0); Cytidine triphosphate; Palmityl-CoA; Dihydroxyacetone phosphate; Cytidine monophosphate; NADPH; NADP; hexadec-2-enoyl-CoA; palmitoyl-CoA; hydron; water; phosphate; PA(14:0/16:1(9Z)); PA(16:0/16:1(9Z)); CL(14:0/16:1(9Z)/16:1(9Z)/18:1(11Z)); 1-MLCL(0:0/14:0/16:1(9Z)/16:1(9Z)); 2-MLCL(14:0/16:1(9Z)/16:1(9Z)/0:0); CDP-DG(14:0/16:1(9Z)); CDP-DG(16:1(9Z)/18:1(11Z)); PGP(14:0/16:1(9Z)); PG(14:0/16:1(9Z)); Glycerone phosphate

Pathway: Cardiolipin Biosynthesis CL(14:0/16:1(9Z)/16:1(9Z)/18:1(11Z)) (PW009166)